Lysine biosynthesis in Lactiplantibacillus plantarum
Subsystem of Lactobacillus plantarum strain MHO2.9 (Tjmoutinho/Lactobacillus), a genome-scale metabolic model of Lactiplantibacillus plantarum. It holds 7 reactions and 4 genes.
The model file names no subsystems; reactions are grouped by the subsystem or pathway that their identifiers have in BiGG, VMH, KEGG or MetaCyc, so a group may be only a fragment of its pathway.

1. N6-Acetyl-LL-2,6-diaminoheptanedioate amidohydrolase, EC 3.5.1.47
   H2O + N-acetyl-LL-2,6-diaminopimelate <-> Acetate + LL-2,6-Diaminopimelate  (cytosol)
   Genes: 1590_._338_._peg_._2591

2. LL-2,6-Diaminoheptanedioate 2-epimerase, EC 5.1.1.7
   LL-2,6-Diaminopimelate <-> meso-2,6-Diaminopimelate  (cytosol)
   Genes: 1590_._338_._peg_._2205

3. meso-2,6-diaminoheptanedioate carboxy-lyase (L-lysine-forming), EC 4.1.1.20
   H+ + meso-2,6-Diaminopimelate <-> CO2 + L-Lysine  (cytosol)
   Genes: 1590_._338_._peg_._1824

4. UDP-N-acetylmuramoyl-L-alanyl-D-glutamate:(L)-meso-2,6-diaminoheptanedioate gamma-ligase (ADP-forming), EC 6.3.2.13
   ATP + meso-2,6-Diaminopimelate + UDP-N-acetylmuramoyl-L-alanyl-D-glutamate -> ADP + Phosphate + H+ + UDP-N-acetylmuramoyl-L-alanyl-D-gamma-glutamyl-meso-2-6-diaminopimelate  (cytosol)

5. UDP-N-acetylmuramoyl-L-alanyl-D-glutamyl-meso-2,6-diaminoheptanedioate:D-alanyl-D-alanine ligase(ADP-forming), EC 6.3.2.10, 6.3.2.15
   ATP + Ala-Ala + UDP-N-acetylmuramoyl-L-alanyl-D-gamma-glutamyl-meso-2-6-diaminopimelate -> ADP + Phosphate + H+ + UDP-N-acetylmuramoyl-L-alanyl-D-glutamyl-6-carboxy-L-lysyl-D-alanyl- D-alanine  (cytosol)

6. rxn03012, EC 3.5.99.-
   L-2-Amino-6-oxopimelate -> H2O + H+ + tetrahydrodipicolinate  (cytosol)

7. Acetyl-CoA:L-2,3,4,5-tetrahydrodipicolinate N2-acetyltransferase, EC 2.3.1.89
   H2O + Acetyl-CoA + tetrahydrodipicolinate <-> CoA + L-2-Acetamido-6-oxopimelate  (cytosol)
   Genes: 1590_._338_._peg_._2592